Cardiolipin Biosynthesis CL(14:0/14:0/14:1(11Z)/24:0) (PW008098)

Organism: Saccharomyces cerevisiae S288C
Source: YMDB

Reactions of these enzymes among the pathway's metabolites:
1. PA(14:0/14:0) + hydron + Cytidine triphosphate => Pyrophosphate + CDP-DG(14:0/14:0); enzyme: Phosphatidate cytidylyltransferase (CDS1), Phosphatidate cytidylyltransferase, mitochondrial (TAM41)
2. CDP-DG(14:0/14:0) + Glycerol 3-phosphate => PGP(14:0/14:0) + hydron + Cytidine monophosphate; enzyme: CDP-diacylglycerol--glycerol-3-phosphate 3-phosphatidyltransferase (PGS1)
3. PGP(14:0/14:0) + water => phosphate + PG(14:0/14:0); enzyme: Phosphatidylglycerophosphatase GEP4, mitochondrial (GEP4)
4. PG(14:0/14:0) + CDP-DG(14:1(11Z)/24:0) => Cytidine monophosphate + Hydrogen Ion + CL(14:0/14:0/14:1(11Z)/24:0); enzyme: Cardiolipin synthase (CRD1)
5. CL(14:0/14:0/14:1(11Z)/24:0) => 1-MLCL(0:0/16:0/16:0/16:0); enzyme: Cld1p (N1P9W4)
6. 2-MLCL(16:0/16:0/16:0/0:0) => CL(14:0/14:0/14:1(11Z)/24:0); enzyme: Taz1p (N1NWI7)

Proteins:
Probable 1-acyl-sn-glycerol-3-phosphate acyltransferase (SLC1, YDL052C, P33333); Glycerol-3-phosphate O-acyltransferase 1 (GPT1, YBL011W, P32784); Glycerol-3-phosphate O-acyltransferase 2 (GPT2, YKR067W, P36148); Lysophospholipid acyltransferase (ALE1, YOR175C, Q08548); CDP-diacylglycerol--glycerol-3-phosphate 3-phosphatidyltransferase (PGS1, YCL004W, P25578); Phosphatidate cytidylyltransferase (CDS1, YBR029C, P38221); Cardiolipin synthase (CRD1, YDL142C, Q07560); Lipase 5 (TGL5, YOR081C, Q12043); Lipase 4 (TGL4, YKR089C, P36165); Phosphatidylglycerophosphatase GEP4, mitochondrial (GEP4, YHR100C, P38812); Taz1p (N1NWI7); Cld1p (N1P9W4); Mitochondrial distribution and morphology protein 35 (MDM35, YKL053C-A, O60200); Mitochondrial distribution and morphology protein 10 (MDM10, YAL010C, P18409); Maintenance of mitochondrial morphology protein 1 (MMM1, YLL006W, P41800); Mitochondrial distribution and morphology protein 34 (MDM34, YGL219C, P53083); Phosphatidate cytidylyltransferase, mitochondrial (TAM41, YGR046W, P53230); Protein UPS1, mitochondrial (UPS1, YLR193C, Q05776); Lysophosphatidic acid:oleoyl-CoA acyltransferase 1 (LOA1, YPR139C, Q06508); Mitochondrial distribution and morphology protein 12 (MDM12, YOL009C, Q92328)

Metabolites:
Coenzyme A; Glycerol 3-phosphate; Pyrophosphate; LPA(16:0/0:0); Cytidine triphosphate; Palmityl-CoA; Dihydroxyacetone phosphate; Cytidine monophosphate; NADPH; NADP; hexadec-2-enoyl-CoA; palmitoyl-CoA; hydron; water; phosphate; PA(16:0/16:1(9Z)); CL(14:0/14:0/14:1(11Z)/24:0); 1-MLCL(0:0/16:0/16:0/16:0); 2-MLCL(16:0/16:0/16:0/0:0); CDP-DG(14:0/14:0); CDP-DG(14:1(11Z)/24:0); PA(14:0/14:0); PG(14:0/14:0); Glycerone phosphate; PGP(14:0/14:0)